Glutathione metabolism in Escherichia coli KTE25
Subsystem of AGORA2 Escherichia coli KTE25, a genome-scale metabolic model of Escherichia coli KTE25, version 2.01. It holds 12 reactions and 22 genes.

- L-cysteinylglycine + H2O => L-cysteine + Glycine in the cytosol. Alanyl Aminopeptidase (Cys-Gly) (EC 3.4.11.1, 3.4.11.2, 3.4.11.23, 3.4.13.-, 3.4.13.18), encoded by (WEI_RS18805 or WP_001524021.1) or WEI_RS20290 or WEI_RS07555 or WEI_RS14920 or WEI_RS18345 or WEI_RS15425 or WEI_RS06730 or (WEI_RS15425 or WEI_RS20020). Rhea 28786; KEGG R00899; MetaNetX MNXR95828.
- ATP + L-cysteine + L-glutamate => ADP + gamma-L-Glutamyl-L-cysteine + H+ + phosphate in the cytosol. Gamma-Glutamylcysteine Synthetase (EC 6.3.2.2), encoded by WP_001130670.1 or WP_000611804.1 or WEI_RS06135. Rhea 13288; KEGG R00894; MetaNetX MNXR100074.
- ATP + gamma-L-Glutamyl-L-cysteine + Glycine => ADP + Reduced glutathione + H+ + phosphate in the cytosol. Glutathione Synthetase (EC 6.3.2.3), encoded by WP_000593260.1 or WEI_RS04760. Rhea 13560; KEGG R00497; MetaNetX MNXR100450.
- 15(S)-HPETE(1-) + 2 Reduced glutathione <=> Oxidized glutathione + H2O + (15S)-15-Hydroxy-5,8,11-cis-13-trans-eicosatetraenoate in the cytosol. Glutathione: 15-HPETE oxidoreductase, encoded by WEI_RS11515 or WP_001154187.1.
- 2 Reduced glutathione + NADP+ <=> Oxidized glutathione + H+ + NADPH in the cytosol. glutathione disulfide reductase (EC 1.8.1.7), encoded by WEI_RS01930. MetaNetX MNXR2826.
- 2 Reduced glutathione + Hydrogen peroxide => Oxidized glutathione + 2 H2O in the cytosol. Glutathione Peroxidase (EC 1.11.1.9), encoded by (WP_001154187.1 or WEI_RS11515) or (WP_001154187.1 or WEI_RS11515). MetaNetX MNXR2828.
- (gamma-Glutamylcysteine)n-glycine + Reduced glutathione <=> [Glu(-Cys)]n+1-Gly + Glycine in the cytosol. Glutathione:poly(4-glutamyl-cysteinyl)glycine 4-glutamylcysteinyltransferase, encoded by WP_001525849.1.
- 5-oxoprolinate + ATP + 2 H2O => ADP + L-glutamate + H+ + phosphate in the cytosol. 5-Oxoproline Amidohydrolase (ATP-Hydrolysing) (Ir) (EC 3.5.2.9), encoded by WP_000105562.1 or WEI_RS04805. MetaNetX MNXR33124.
- L-3-Cyanoalanine + L-glutamate + H+ <=> gamma-Glutamyl-beta-cyanoalanine + H2O in the cytosol. (5-Glutamyl)-peptide:amino-acid 5-glutamyltransferase (EC 2.3.2.2), encoded by WEI_RS02210. MetaNetX MNXR74185.
- L-3-Cyanoalanine + L-glutamate + 2 H+ => gamma-Glutamyl-3-aminopropiononitrile + CO2 + H2O in the cytosol. (5-Glutamyl)-peptide:amino-acid 5-glutamyltransferase (EC 2.3.2.2), encoded by WEI_RS02210. MetaNetX MNXR79647.
- L-cysteinylglycine + L-glutamate => Reduced glutathione + H2O in the cytosol. Gamma-glutamyltransferase (EC 2.3.2.2), encoded by WEI_RS02210. MetaNetX MNXR31648.
- N1,N8-Bis(glutathionyl)spermidine + Hydroperoxide <=> H2O + ROH + Trypanothione disulfide in the cytosol. trypanothione:hydroperoxide oxidoreductase, encoded by WP_001525309.1.